One subsystem of KBase model GCF_000195775.1, a genome-scale metabolic model of Rhodopseudomonas palustris CGA009: 22 reactions and 26 genes.
The model file names no subsystems; reactions are grouped by the subsystem or pathway that their identifiers have in BiGG, VMH, KEGG or MetaCyc, so a group may be only a fragment of its pathway.

reaction | equation | compartment | EC | gene rule | PMID
p-cumic alcohol:NAD+ oxidoreductase | H2O + NAD + Betaine aldehyde => NADH + 2 H+ + BET | cytosol | 1.2.1.8 | TX73_RS00575 | -
ATP:L-aspartate 4-phosphotransferase | ATP + L-Aspartate <=> ADP + 4-Phospho-L-aspartate | cytosol | 2.7.2.4 | TX73_RS03125 | -
L-Aspartate-4-semialdehyde:NADP+ oxidoreductase (phosphorylating) | NADPH + H+ + 4-Phospho-L-aspartate => NADP + Phosphate + L-Aspartate4-semialdehyde | cytosol | 1.2.1.11 | TX73_RS01185 | -
L-Homoserine:NAD+ oxidoreductase | NAD + L-Homoserine <=> NADH + H+ + L-Aspartate4-semialdehyde | cytosol | 1.1.1.3 | TX73_RS12760 | -
L-Homoserine:NADP+ oxidoreductase | NADP + L-Homoserine <=> NADPH + H+ + L-Aspartate4-semialdehyde | cytosol | 1.1.1.3 | TX73_RS12760 | -
ATP:(R)-glycerate 3-phosphotransferase | ATP + Glycerate <=> ADP + H+ + 3-Phosphoglycerate | cytosol | 2.7.1.31 | TX73_RS09170 | -
3-Phospho-D-glycerate:NAD+ 2-oxidoreductase | NAD + 3-Phosphoglycerate <=> NADH + H+ + 3-Phosphonooxypyruvate | cytosol | 1.1.1.95 | TX73_RS08900 and TX73_RS16685 and TX73_RS02415 and TX73_RS15190 and TX73_RS21970 | -
3-Phosphoserine:2-oxoglutarate aminotransferase | 2-Oxoglutarate + phosphoserine <=> L-Glutamate + 3-Phosphonooxypyruvate | cytosol | 2.6.1.52 | TX73_RS21975 | -
glycine:oxygen oxidoreductase (deaminating) | H2O + O2 + Glycine => NH3 + H2O2 + Glyoxalate | cytosol | 1.4.3.19, 1.4.3.2, 1.4.3.3 | TX73_RS18250 | -
p-Cumic alcohol:NADP+ oxidoreductase | H2O + NADP + Betaine aldehyde => NADPH + 2 H+ + BET | cytosol | 1.2.1.8 | TX73_RS00575 | -
D-Glycerate:NADP+ 2-oxidoreductase | NADP + Glycerate <=> NADPH + H+ + Hydroxypyruvate | cytosol | 1.1.1.79, 1.1.1.81 | TX73_RS02190 | -
D-Glycerate:NAD+ 2-oxidoreductase | NAD + Glycerate <=> NADH + H+ + Hydroxypyruvate | cytosol | 1.1.1.26, 1.1.1.29, 1.1.1.81 | TX73_RS02190 | -
ATP:L-homoserine O-phosphotransferase | ATP + L-Homoserine <=> ADP + H+ + O-Phospho-L-homoserine | cytosol | 2.7.1.39 | TX73_RS21775 | -
O-phospho-L-homoserine phosphate-lyase (adding water;L-threonine-forming) | H2O + O-Phospho-L-homoserine => Phosphate + L-Threonine | cytosol | 4.2.3.1, 4.2.99.2 | TX73_RS04325 | -
O-phospho-L-serine phosphohydrolase | H2O + phosphoserine => Phosphate + L-Serine | cytosol | 3.1.3.3 | TX73_RS10340 | -
5,10-Methylenetetrahydrofolate:glycine hydroxymethyltransferase | H2O + Glycine + 5-10-Methylenetetrahydrofolate <=> L-Serine + Tetrahydrofolate | cytosol | 2.1.2.1 | TX73_RS13915 and TX73_RS14270 | -
L-serine hydro-lyase [adding 1-C-(indol-3-yl)glycerol 3-phosphate; L-tryptophan and glyceraldehyde-3-phosphate-forming] | L-Serine + Indoleglycerol phosphate => H2O + L-Tryptophan + Glyceraldehyde3-phosphate | cytosol | 4.2.1.20 | TX73_RS00360 and TX73_RS00365 | -
S-aminomethyldihydrolipoylprotein:(6S)-tetrahydrofolate aminomethyltransferase (ammonia-forming) | Tetrahydrofolate + S-Aminomethyldihydrolipoylprotein => NH3 + 5-10-Methylenetetrahydrofolate + Dihydrolipolprotein | cytosol | 2.1.2.10 | TX73_RS19645 and TX73_RS19640 | -
dihydrolipoylprotein:NAD+ oxidoreductase | NAD + Dihydrolipolprotein <=> NADH + H+ + Lipoylprotein | cytosol | 1.8.1.4 | (TX73_RS19645 and TX73_RS19650) or TX73_RS19645 | -
glycine:lipoylprotein oxidoreductase (decarboxylating and acceptor-aminomethylating) | Glycine + H+ + Lipoylprotein => CO2 + S-Aminomethyldihydrolipoylprotein | cytosol | 1.4.4.2 | TX73_RS19650 | -
Succinyl-CoA:glycine C-succinyl-transferase(decarboxylating) | Glycine + H+ + Succinyl-CoA => CoA + CO2 + 5-Aminolevulinate | cytosol | 2.3.1.37 | TX73_RS04400 and TX73_RS07920 | -
L-cystathionine cysteine-lyase (deaminating; 2-oxobutanoate-forming) | H2O + Cystathionine => NH3 + L-Cysteine + 2-Oxobutyrate | cytosol | 4.4.1.1 | TX73_RS12020 | -

Genes: TX73_RS00575, TX73_RS19645, TX73_RS19650, TX73_RS03125, TX73_RS09170, TX73_RS13915, TX73_RS14270, TX73_RS18250, TX73_RS12760, TX73_RS01185, TX73_RS02190, TX73_RS21775, TX73_RS10340, TX73_RS04325, TX73_RS04400, TX73_RS07920, TX73_RS08900, TX73_RS16685, TX73_RS02415, TX73_RS15190, TX73_RS21970, TX73_RS19640, TX73_RS12020, TX73_RS00360, TX73_RS00365, TX73_RS21975

Subsystem: Glycine, serine and threonine metabolism